Glycine, serine and threonine metabolism in Orientia tsutsugamushi (strain Ikeda)
Subsystem of Path2Models BMID000000141817, a genome-scale metabolic model of Orientia tsutsugamushi (strain Ikeda). It holds 10 reactions and 7 genes.
The model assigns no subsystems; reactions are grouped by the KEGG pathway of their KEGG reaction, so a group may be only a fragment of its pathway. Arrows are two-way because the pipeline did not curate directions.

1. ATP:L-aspartate 4-phosphotransferase, EC 2.7.2.4
   ATP + L-aspartate(1-) <=> 4-phosphonato-L-aspartic acid(2-) + ADP  (intracellular)
   Genes: OTT_0679
   KEGG R00480

2. L-Aspartate-4-semialdehyde:NADP+ oxidoreductase (phosphorylating), EC 1.2.1.11
   H(+) + 4-phosphonato-L-aspartic acid(2-) + NADPH <=> L-aspartate 4-semialdehyde + NADP(+) + phosphate  (intracellular)
   Genes: OTT_1194
   KEGG R02291

3. L-threonine ammonia-lyase (2-oxobutanoate-forming), EC 4.3.1.19
   NH4(+) + 2-oxobutanoate <=> L-threonine zwitterion  (intracellular)
   Genes: OTT_1629
   KEGG R00996

4. dihydrolipoylprotein:NAD+ oxidoreductase, EC 1.8.1.4
   H(+) + NADH(2-) + lipoylprotein <=> dihydrolipoylprotein + NAD(+)  (intracellular)
   Genes: OTT_1546
   KEGG R03815

5. S-aminomethyldihydrolipoylprotein:(6S)-tetrahydrofolate aminomethyltransferase (ammonia-forming), EC 2.1.2.10
   NH4(+) + dihydrolipoylprotein + (6R)-5,10-methylenetetrahydrofolate <=> (6S)-5,6,7,8-tetrahydrofolate + S(8)-aminomethyldihydrolipoylprotein  (intracellular)
   Genes: OTT_1380
   KEGG R04125

6. 5,10-Methylenetetrahydrofolate:glycine hydroxymethyltransferase, EC 2.1.2.1
   (6R)-5,10-methylenetetrahydrofolate + H2O + glycine <=> L-serine + (6S)-5,6,7,8-tetrahydrofolate  (intracellular)
   Genes: OTT_1380
   KEGG R00945

7. L-serine ammonia-lyase, EC 4.2.1.13, 4.3.1.15, 4.3.1.17, 4.3.1.19
   NH4(+) + pyruvate <=> L-serine  (intracellular)
   Genes: OTT_1629
   KEGG R00220

8. CDP-diacylglycerol:L-serine 3-phosphatidyltransferase, EC 2.7.8.8
   H(+) + CMP + 3-sn-phosphatidyl-L-serine <=> a CDP-diacylglycerol + L-serine  (intracellular)
   Genes: OTT_1344
   KEGG R01800

9. L-Serine:glyoxylate aminotransferase, EC 2.6.1.45
   L-serine + glyoxylate <=> glycine + 3-hydroxypyruvate  (intracellular)
   Genes: OTT_1380
   KEGG R00588

10. succinyl-CoA:glycine C-succinyltransferase (decarboxylating), EC 2.3.1.37
   H(+) + glycine + succinyl-CoA(5-) <=> CoA + CO(2) + 5-aminolevulinate  (intracellular)
   Genes: OTT_1072
   KEGG R00830